GCA_900537995.1 (dienerlab/2026_strain_course): urea cycle
Organism: an organism or community that the file does not name
5 reactions and 5 genes.

1. Carbon-dioxide:ammonia ligase (ADP-forming,carbamate-phosphorylating), EC 6.3.4.16
   H2O + CO2 + NH3 + 2 ATP => Phosphate + 3 H+ + 2 ADP + Carbamoylphosphate  (cytosol)
   Genes: LR027880_1_610
   KEGG R00149; MetaNetX MNXR96884

2. Carbamoyl-phosphate:L-ornithine carbamoyltransferase, EC 2.1.3.3
   Carbamoylphosphate + Ornithine => Phosphate + H+ + Citrulline  (cytosol)
   Genes: LR027880_1_3782
   KEGG R01398; MetaNetX MNXR102137

3. L-Citrulline:L-aspartate ligase (AMP-forming), EC 6.3.4.5
   ATP + L-Aspartate + Citrulline => PPi + 2 H+ + AMP + L-Argininosuccinate  (cytosol)
   Genes: LR027880_1_2777
   MetaNetX MNXR95949

4. 2-(Nomega-L-arginino)succinate arginine-lyase (fumarate-forming), EC 4.3.2.1
   L-Argininosuccinate <=> Fumarate + L-Arginine  (cytosol)
   Genes: LR027880_1_1749
   MetaNetX MNXR95948

5. rxn07456, EC 6.3.5.5
   NH3 + 2 ATP + H2CO3 => Phosphate + 2 H+ + 2 ADP + Carbamoylphosphate  (cytosol)
   Genes: LR027880_1_609 and LR027880_1_610
   KEGG R07641; MetaNetX MNXR96486

Genes: LR027880_1_610, LR027880_1_1749, LR027880_1_3782, LR027880_1_2777, LR027880_1_609